SRR9206144.asm1 (Gibbons-Lab/2021_microbiome_course_data): Valine, leucine, and isoleucine metabolism
Organism: an organism or community that the file does not name
23 reactions and 23 genes.
The model file names no subsystems; reactions are grouped by the subsystem or pathway that their identifiers have in BiGG, VMH, KEGG or MetaCyc, so a group may be only a fragment of its pathway.

- L-Alanine + (S)-Methylmalonate semialdehyde <-> L-3-Amino-isobutanoate + Pyruvate in the cytosol. L 3 aminoisobutyrate transaminase, encoded by k141_67_94.
- 2-Oxobutanoate + H+ + Pyruvate -> (S)-2-Aceto-2-hydroxybutanoate + CO2 in the cytosol. 2-aceto-2-hydroxybutanoate synthase (EC 2.2.1.6), encoded by k141_65_289 or k141_71_12 or k141_77_79 or (k141_130_18 and k141_65_289) or (k141_130_18 and k141_71_12).
- (S)-2-Aceto-2-hydroxybutanoate + H+ + NADPH <-> (R)-2,3-Dihydroxy-3-methylpentanoate + NADP+ in the cytosol. Ketol-acid reductoisomerase (2-Acetolactate) (EC 1.1.1.86), encoded by k141_71_9.
- (R)-2,3-Dihydroxy-3-methylpentanoate -> (S)-3-Methyl-2-oxopentanoate + H2O in the cytosol. Dihydroxy-acid dehydratase (2,3-dihydroxy-3-methylpentanoate) (EC 4.2.1.9), encoded by k141_71_13.
- 2-Oxoglutarate + L-Isoleucine <-> (S)-3-Methyl-2-oxopentanoate + L-Glutamate in the cytosol. Isoleucine transaminase (EC 2.6.1.42), encoded by k141_32_24.
- 2-Oxoglutarate + L-Leucine <-> 4-Methyl-2-oxopentanoate + L-Glutamate in the cytosol. Leucine transaminase (EC 2.6.1.42, 2.6.1.6, 2.6.1.67), encoded by k141_32_24.
- 4-Methyl-2-oxopentanoate + L-Glutamate -> 2-Oxoglutarate + L-Leucine in the cytosol. Leucine transaminase (irreversible) (EC 2.6.1.42, 2.6.1.6, 2.6.1.67), encoded by k141_32_58.
- 2-Oxoglutarate + L-Valine <-> 3-Methyl-2-oxobutanoate + L-Glutamate in the cytosol. Valine transaminase (EC 2.6.1.42, 2.6.1.6), encoded by k141_32_24 or k141_65_187.
- 3-Methyl-2-oxobutanoate + Acetyl-CoA + H2O -> 3-Carboxy-3-hydroxy-4-methylpentanoate + CoA + H+ in the cytosol. 2-isopropylmalate synthase (EC 2.3.3.13), encoded by k141_62_26 or k141_62_29.
- 2-Isopropylmaleate + H2O <-> 3-Carboxy-3-hydroxy-4-methylpentanoate in the cytosol. 2-isopropylmalate hydratase (EC 4.2.1.33), encoded by k141_62_27 or k141_62_28 or (k141_62_27 and k141_62_28).
- 3-Methyl-2-oxobutanoate + L-Alanine <-> Pyruvate + L-Valine in the cytosol. Valine-pyruvate aminotransferase (EC 2.6.1.66), encoded by k141_118_59 or k141_91_4.
- H+ + 2 Pyruvate -> (S)-2-Acetolactate + CO2 in the cytosol. Acetolactate synthase (EC 2.2.1.6), encoded by k141_65_289 or k141_71_12 or k141_77_79 or (k141_130_18 and k141_65_289) or (k141_130_18 and k141_71_12).
- (R)-2,3-Dihydroxy-3-methylbutanoate + NADP+ <-> (S)-2-Acetolactate + H+ + NADPH in the cytosol. Ketol-acid reductoisomerase (2,3-dihydroxy-3-methylbutanoate) (EC 1.1.1.383, 1.1.1.86), encoded by k141_71_9.
- 2 Isobutyryl-CoA + O2 -> 2 2-Methylprop-2-enoyl-CoA + 2 H2O in the cytosol. Acyl CoA dehydrogenase  isobutyryl CoA (EC 1.3.99.2), no gene assigned.
- (R)-2,3-Dihydroxy-3-methylbutanoate -> 3-Methyl-2-oxobutanoate + H2O in the cytosol. Dihydroxy-acid dehydratase (2,3-dihydroxy-3-methylbutanoate) (EC 4.2.1.9), encoded by k141_71_13.
- 2 methylbutyraldehyde + NADH <-> H+ + Isobutanol + NAD+ in the cytosol. IBHH, encoded by k141_91_66.
- 3-Carboxy-2-hydroxy-4-methylpentanoate + NAD+ -> 3-Carboxy-4-methyl-2-oxopentanoate + H+ + NADH in the cytosol. 3-isopropylmalate dehydrogenase (EC 1.1.1.85), encoded by k141_62_25 or k141_71_5.
- 3-Carboxy-4-methyl-2-oxopentanoate + H+ -> 4-Methyl-2-oxopentanoate + CO2 in the cytosol. 2-Oxo-4-methyl-3-carboxypentanoate decarboxylation (EC 1.1.1.85), encoded by k141_62_25 or k141_71_5 (can also be spontaneous).
- 3-Carboxy-2-hydroxy-4-methylpentanoate <-> 2-Isopropylmaleate + H2O in the cytosol. 3-isopropylmalate dehydratase (EC 4.2.1.33), encoded by k141_62_27 or k141_62_28 or (k141_62_27 and k141_62_28).
- 3-Methylbutanoic acid + ATP + CoA -> AMP + Isovaleryl-CoA + Diphosphate in the cytosol. Isovaleryl CoA synthetase, encoded by k141_110_6.
- FAD + 2-methylbutanoyl-CoA -> Trans-2-Methylbut-2-enoyl-CoA + FADH2 + 4 H+ in the cytosol. MB2CFO, encoded by k141_65_278.
- L-Threonine -> 2-Oxobutanoate + Ammonium in the cytosol. L-threonine deaminase (EC 4.3.1.19), encoded by k141_132_33 or k141_71_12 or k141_77_19.
- 2-Oxobutanoate + Hydroxy ethyl Thiamin diphosphate -> (S)-2-Aceto-2-hydroxybutanoate + Thiamine diphosphate in the cytosol. Isoleucine biosynthesi step i, encoded by k141_71_12.